Glycerophospholipid metabolism in Escherichia coli 99 0839 (part 2 of 2)
Subsystem of AGORA2 Escherichia coli 99 0839, a genome-scale metabolic model of Escherichia coli 99 0839, version 2.01. It holds 205 reactions and 76 genes.

105. isotetradecanoyl-glycerol-3-phosphate O-acyltransferase, EC 2.3.1.15
   Glycerol 3-phosphate + H+ + fa1coa,Iso-C14:0 CoA Isotetradecanoyl-CoA => 1-isotetradecanoyl-sn-glycerol 3-phosphate (12-methyl-tridecanoyl, iso-C14) + CoA  (cytosol)
   Genes: (WP_001272796.1 or BC42_RS02055) or (BC42_RS16785 and BC42_RS06825)

106. isotetradecanoyl-1-acylglycerol-3-phosphate O-acyltransferase, EC 2.3.1.51
   1-isotetradecanoyl-sn-glycerol 3-phosphate (12-methyl-tridecanoyl, iso-C14) + fa1coa,Iso-C14:0 CoA Isotetradecanoyl-CoA => CoA + H+ + 1,2-diisotetradecanoyl-sn-glycerol 3-phosphate (12-methyl-tridecanoyl, iso-C14)  (cytosol)
   Genes: BC42_RS07010 or WP_000965712.1

107. isotetradecanoyl-phosphatidate cytidylyltransferase, EC 2.7.7.41
   CTP + H+ + 1,2-diisotetradecanoyl-sn-glycerol 3-phosphate (12-methyl-tridecanoyl, iso-C14) => CDP-1,2-diisotetradecanoylglycerol (12-methyl-tridecanoyl, iso-C14) + Diphosphate  (cytosol)
   Genes: BC42_RS22150 or BC42_RS14995 or WP_000890958.1 or WP_000922446.1

108. isotetradecanoyl-CDPdiacylglycerolsn-glycerol-3-phosphate 3-phosphatidyltransferase, EC 2.7.8.5
   CDP-1,2-diisotetradecanoylglycerol (12-methyl-tridecanoyl, iso-C14) + Glycerol 3-phosphate => CMP + H+ + Phosphatidylglycerophosphate (12-methyltridecanoyl, iso-C14)  (cytosol)
   Genes: BC42_RS12405 or WP_001160187.1 or BC42_RS15000

109. isotetradecanoyl-Phosphatidylglycerophosphate phosphohydrolase, EC 3.1.3.27
   H2O + Phosphatidylglycerophosphate (12-methyltridecanoyl, iso-C14) => Phosphatidylglycerol (12-methyltridecanoyl, iso-C14) + phosphate  (cytosol)
   Genes: (BC42_RS20750 or WP_000154043.1) or (BC42_RS15430 or WP_001256538.1)

110. isotetradecanoyl-CDPdiacylglycerol-serine O-phosphatidyltransferase, EC 2.7.8.8
   CDP-1,2-diisotetradecanoylglycerol (12-methyl-tridecanoyl, iso-C14) + L-serine => CMP + H+ + Phosphatidylserine (12-methyl-tridecanoyl, iso-C14)  (cytosol)
   Genes: BC42_RS08685

111. isotetradecanoyl-phosphatidylserine decarboxylase, EC 4.1.1.65
   H+ + Phosphatidylserine (12-methyl-tridecanoyl, iso-C14) => CO2 + Phosphatidylethanolamine (12-methyl-tridecanoyl, iso-C14)  (cytosol)
   Genes: BC42_RS01175

112. isopentadecanoyl-glycerol-3-phosphate O-acyltransferase, EC 2.3.1.15
   Glycerol 3-phosphate + H+ + fa3coa,Iso-C15:0 CoA Isopentadecanoyl-CoA => 1-isopentadecanoyl-sn-glycerol 3-phosphate (13-methyl-tetradecanoyl, iso-C15) + CoA  (cytosol)
   Genes: (BC42_RS02055 or WP_001272796.1) or (BC42_RS16785 and BC42_RS06825)

113. isopentadecanoyl-1-acylglycerol-3-phosphate O-acyltransferase, EC 2.3.1.51
   1-isopentadecanoyl-sn-glycerol 3-phosphate (13-methyl-tetradecanoyl, iso-C15) + fa3coa,Iso-C15:0 CoA Isopentadecanoyl-CoA => CoA + H+ + 1,2-diisopentadecanoyl-sn-glycerol 3-phosphate (13-methyl-tetradecanoyl, iso-C15)  (cytosol)
   Genes: BC42_RS07010 or WP_000965712.1

114. isopentadecanoyl-phosphatidate cytidylyltransferase, EC 2.7.7.41
   CTP + H+ + 1,2-diisopentadecanoyl-sn-glycerol 3-phosphate (13-methyl-tetradecanoyl, iso-C15) => CDP-1,2-diisopentadecanoylglycerol (13-methyl-tetradecanoyl, iso-C15) + Diphosphate  (cytosol)
   Genes: BC42_RS14995 or BC42_RS22150 or WP_000922446.1 or WP_000890958.1

115. isopentadecanoyl-CDPdiacylglycerolsn-glycerol-3-phosphate 3-phosphatidyltransferase, EC 2.7.8.5
   CDP-1,2-diisopentadecanoylglycerol (13-methyl-tetradecanoyl, iso-C15) + Glycerol 3-phosphate => CMP + H+ + Phosphatidylglycerophosphate (13-methyltetradecanoyl, iso-C15)  (cytosol)
   Genes: BC42_RS12405 or WP_001160187.1 or BC42_RS15000

116. isopentadecanoyl-Phosphatidylglycerophosphate phosphohydrolase, EC 3.1.3.27
   H2O + Phosphatidylglycerophosphate (13-methyltetradecanoyl, iso-C15) => Phosphatidylglycerol (13-methyltetradecanoyl, iso-C15) + phosphate  (cytosol)
   Genes: (BC42_RS20750 or WP_000154043.1) or (BC42_RS15430 or WP_001256538.1)

117. isopentadecanoyl-CDPdiacylglycerol-serine O-phosphatidyltransferase, EC 2.7.8.8
   CDP-1,2-diisopentadecanoylglycerol (13-methyl-tetradecanoyl, iso-C15) + L-serine => CMP + H+ + Phosphatidylserine (13-methyl-tetradecanoyl, iso-C15)  (cytosol)
   Genes: BC42_RS08685

118. isopentadecanoyl-phosphatidylserine decarboxylase, EC 4.1.1.65
   H+ + Phosphatidylserine (13-methyl-tetradecanoyl, iso-C15) => CO2 + Phosphatidylethanolamine (13-methyl-tetradecanoyl, iso-C15)  (cytosol)
   Genes: BC42_RS01175

119. isohexadecanoyl-glycerol-3-phosphate O-acyltransferase, EC 2.3.1.15
   Glycerol 3-phosphate + H+ + fa6coa,Iso-C16:0 CoA Isohexadecanoyl-CoA => 1-isohexadecanoyl-sn-glycerol 3-phosphate (14-methyl-pentadecanoyl, iso-C16) + CoA  (cytosol)
   Genes: (BC42_RS02055 or WP_001272796.1) or (BC42_RS06825 and BC42_RS16785)

120. isohexadecanoyl-1-acylglycerol-3-phosphate O-acyltransferase, EC 2.3.1.51
   1-isohexadecanoyl-sn-glycerol 3-phosphate (14-methyl-pentadecanoyl, iso-C16) + fa6coa,Iso-C16:0 CoA Isohexadecanoyl-CoA => CoA + H+ + 1,2-diisohexadecanoyl-sn-glycerol 3-phosphate (14-methyl-pentadecanoyl, iso-C16)  (cytosol)
   Genes: WP_000965712.1 or BC42_RS07010

121. isohexadecanoyl-phosphatidate cytidylyltransferase, EC 2.7.7.41
   CTP + H+ + 1,2-diisohexadecanoyl-sn-glycerol 3-phosphate (14-methyl-pentadecanoyl, iso-C16) => CDP-1,2-diisohexadecanoylglycerol (14-methyl-pentadecanoyl, iso-C16) + Diphosphate  (cytosol)
   Genes: WP_000890958.1 or WP_000922446.1 or BC42_RS22150 or BC42_RS14995

122. isohexadecanoyl-CDPdiacylglycerolsn-glycerol-3-phosphate 3-phosphatidyltransferase, EC 2.7.8.5
   CDP-1,2-diisohexadecanoylglycerol (14-methyl-pentadecanoyl, iso-C16) + Glycerol 3-phosphate => CMP + H+ + Phosphatidylglycerophosphate (14-methylpentadecanoyl, iso-C16)  (cytosol)
   Genes: BC42_RS12405 or BC42_RS15000 or WP_001160187.1

123. isohexadecanoyl-Phosphatidylglycerophosphate phosphohydrolase, EC 3.1.3.27
   H2O + Phosphatidylglycerophosphate (14-methylpentadecanoyl, iso-C16) => Phosphatidylglycerol (14-methylpentadecanoyl, iso-C16) + phosphate  (cytosol)
   Genes: (BC42_RS20750 or WP_000154043.1) or (WP_001256538.1 or BC42_RS15430)

124. isohexadecanoyl-CDPdiacylglycerol-serine O-phosphatidyltransferase, EC 2.7.8.8
   CDP-1,2-diisohexadecanoylglycerol (14-methyl-pentadecanoyl, iso-C16) + L-serine => CMP + H+ + Phosphatidylserine (14-methyl-pentadecanoyl, iso-C16)  (cytosol)
   Genes: BC42_RS08685

125. isohexadecanoyl-phosphatidylserine decarboxylase, EC 4.1.1.65
   H+ + Phosphatidylserine (14-methyl-pentadecanoyl, iso-C16) => CO2 + Phosphatidylethanolamine (14-methyl-pentadecanoyl, iso-C16)  (cytosol)
   Genes: BC42_RS01175

126. isoheptadecanoyl-glycerol-3-phosphate O-acyltransferase, EC 2.3.1.15
   Glycerol 3-phosphate + fa11coa, Iso-C17:0 CoA Isoheptadecanoyl-CoA => 1-isoheptadecanoyl-sn-glycerol 3-phosphate (15-methyl-hexadecanoyl, iso-C17) + CoA  (cytosol)
   Genes: (WP_001272796.1 or BC42_RS02055) or (BC42_RS16785 and BC42_RS06825)

127. isoheptadecanoyl-1-acylglycerol-3-phosphate O-acyltransferase, EC 2.3.1.51
   1-isoheptadecanoyl-sn-glycerol 3-phosphate (15-methyl-hexadecanoyl, iso-C17) + fa11coa, Iso-C17:0 CoA Isoheptadecanoyl-CoA => CoA + 1,2-diisoheptadecanoyl-sn-glycerol 3-phosphate (15-methyl-hexadecanoyl, iso-C17)  (cytosol)
   Genes: WP_000965712.1 or BC42_RS07010

128. isoheptadecanoyl-phosphatidate cytidylyltransferase, EC 2.7.7.41
   CTP + H+ + 1,2-diisoheptadecanoyl-sn-glycerol 3-phosphate (15-methyl-hexadecanoyl, iso-C17) => CDP-1,2-diisoheptadecanoylglycerol (15-methyl-hexadecanoyl, iso-C17) + Diphosphate  (cytosol)
   Genes: WP_000922446.1 or WP_000890958.1 or BC42_RS14995 or BC42_RS22150

129. isoheptadecanoyl-CDPdiacylglycerolsn-glycerol-3-phosphate 3-phosphatidyltransferase, EC 2.7.8.5
   CDP-1,2-diisoheptadecanoylglycerol (15-methyl-hexadecanoyl, iso-C17) + Glycerol 3-phosphate => CMP + H+ + Phosphatidylglycerophosphate (15-methyl-hexadecanoyl, iso-C17)  (cytosol)
   Genes: BC42_RS12405 or BC42_RS15000 or WP_001160187.1

130. isoheptadecanoyl-Phosphatidylglycerophosphate phosphohydrolase, EC 3.1.3.27
   H2O + Phosphatidylglycerophosphate (15-methyl-hexadecanoyl, iso-C17) => Phosphatidylglycerol (15-methyl-hexadecanoyl, iso-C17) + phosphate  (cytosol)
   Genes: (BC42_RS20750 or WP_000154043.1) or (BC42_RS15430 or WP_001256538.1)

131. isoheptadecanoyl-CDPdiacylglycerol-serine O-phosphatidyltransferase, EC 2.7.8.8
   CDP-1,2-diisoheptadecanoylglycerol (15-methyl-hexadecanoyl, iso-C17) + L-serine => CMP + H+ + Phosphatidylserine (15-methyl-hexadecanoyl, iso-C17)  (cytosol)
   Genes: BC42_RS08685

132. isoheptadecanoyl-phosphatidylserine decarboxylase, EC 4.1.1.65
   H+ + Phosphatidylserine (15-methyl-hexadecanoyl, iso-C17) => CO2 + Phosphatidylethanolamine (15-methyl-hexadecanoyl, iso-C17)  (cytosol)
   Genes: BC42_RS01175

133. Glycerol-3-Phosphate Dehydrogenase (NAD), EC 1.1.1.94
   Glycerol 3-phosphate + NAD+ <=> Dihydroxyacetone phosphate + H+ + NADH  (cytosol)
   Genes: BC42_RS04170 or BC42_RS04170

134. Alkaline Phosphatase, EC 3.1.3.1
   Dihydroxyacetone phosphate + H2O => glycerone + phosphate  (cytosol)
   Genes: (WP_001301493.1 or BC42_RS20935) or (WP_000114286.1 or WP_000985542.1)

135. Acyl-CoA:glycerone-phosphate O-acyltransferase
   Acyl coenzyme A + Dihydroxyacetone phosphate <=> 1-acylglycerone 3-phosphate(2-) + CoA + H+  (cytosol)
   Genes: BC42_RS02235 or WP_001122786.1

136. glycerol-3-phosphate dehydrogenase (NADP), EC 1.1.1.94
   Glycerol 3-phosphate + NADP+ => Dihydroxyacetone phosphate + H+ + NADPH  (cytosol)
   Genes: BC42_RS04170 or BC42_RS04170

137. glycerol-3-phosphate dehydrogenase (ubiquinone-8), EC 1.1.99.5
   Glycerol 3-phosphate + Ubiquinone-8 => Dihydroxyacetone phosphate + Ubiquinol-8  (cytosol)
   Genes: WP_000448121.1

138. glycerol-3-phosphate dehydrogenase (menaquinone-8), EC 1.1.99.5
   Glycerol 3-phosphate + Menaquinone 8 => Dihydroxyacetone phosphate + Menaquinol 8  (cytosol)
   Genes: BC42_RS05010 or ((WP_000857257.1 or BC42_RS10245) and (WP_001209872.1 or BC42_RS10240))

139. glycerol-3-phosphate dehydrogenase (demethylmenaquinone-8), EC 1.1.99.5
   2-Demethylmenaquinone 8 + Glycerol 3-phosphate => 2-Demethylmenaquinol 8 + Dihydroxyacetone phosphate  (cytosol)
   Genes: BC42_RS05010 or ((BC42_RS10240 or WP_001209872.1) and (WP_000857257.1 or BC42_RS10245))

140. glycerol 3 phosphate dehydrogenase FAD irreversible
   FAD + Glycerol 3-phosphate => Dihydroxyacetone phosphate + FADH2  (cytosol)
   Genes: (WP_001209872.1 or BC42_RS10240) or BC42_RS05010 or (WP_000857257.1 or BC42_RS10245) or WP_000448121.1

141. Glycerol:NADP+ Oxidoreductase, EC 1.1.1.72
   Glycerol + NADP+ <=> D-Glyceraldehyde + H+ + NADPH  (cytosol)
   Genes: WP_001186359.1

142. Phosphatidylserine syntase (n-C14:0), EC 2.7.8.8
   CDP-1,2-ditetradecanoylglycerol + L-serine => CMP + H+ + phosphatidylserine (ditetradecanoyl, n-C14:0)  (cytosol)
   Genes: BC42_RS08685

143. Phosphatidylserine decarboxylase (n-C14:0), EC 4.1.1.65
   H+ + phosphatidylserine (ditetradecanoyl, n-C14:0) => CO2 + phosphatidylethanolamine (ditetradecanoyl, n-C14:0)  (cytosol)
   Genes: BC42_RS01175

144. N-Acyl-L-amino-acid amidohydrolase
   N-Acyl-L-amino acid + H2O <=> R total + H+ + L-2-Amino acid  (cytosol)
   Genes: WP_001277793.1

145. 6-carboxyhexanoate-CoA ligase, EC 6.2.1.14
   ATP + CoA + Pimelate => AMP + Pimeloyl-CoA + Diphosphate  (cytosol)

146. diacylglycerol kinase (n-C12:0), EC 2.7.1.107
   1,2-Diacyl-sn-glycerol (didodecanoyl, n-C12:0) + ATP => ADP + H+ + 1,2-didodecanoyl-sn-glycerol 3-phosphate  (cytosol)
   Genes: WP_000002907.1 or BC42_RS17440 or BC42_RS02050 or WP_000024297.1

147. diacylglycerol kinase (n-C14:0), EC 2.7.1.107
   1,2-Diacyl-sn-glycerol (ditetradecanoyl, n-C14:0) + ATP => ADP + H+ + 1,2-ditetradecanoyl-sn-glycerol 3-phosphate  (cytosol)
   Genes: WP_000024297.1 or WP_000002907.1 or BC42_RS17440 or BC42_RS02050

148. diacylglycerol kinase (n-C14:1), EC 2.7.1.107
   1,2-Diacyl-sn-glycerol (ditetradec-7-enoyl, n-C14:1) + ATP => ADP + H+ + 1,2-ditetradec-7-enoyl-sn-glycerol 3-phosphate  (cytosol)
   Genes: WP_000024297.1 or BC42_RS17440 or BC42_RS02050 or WP_000002907.1

149. diacylglycerol kinase (n-C16:0), EC 2.7.1.107
   1,2-Diacyl-sn-glycerol (dihexadecanoyl, n-C16:0) + ATP => ADP + H+ + 1,2-dihexadecanoyl-sn-glycerol 3-phosphate  (cytosol)
   Genes: WP_000024297.1 or BC42_RS02050 or BC42_RS17440 or WP_000002907.1

150. diacylglycerol kinase (n-C16:1), EC 2.7.1.107
   1,2-Diacyl-sn-glycerol (dihexadec-9-enoyl, n-C16:1) + ATP => ADP + H+ + 1,2-dihexadec-9-enoyl-sn-glycerol 3-phosphate  (cytosol)
   Genes: WP_000002907.1 or BC42_RS02050 or BC42_RS17440 or WP_000024297.1

151. diacylglycerol kinase (n-C18:0), EC 2.7.1.107
   1,2-Diacyl-sn-glycerol (dioctadecanoyl, n-C18:0) + ATP => ADP + H+ + 1,2-dioctadecanoyl-sn-glycerol 3-phosphate  (cytosol)
   Genes: WP_000024297.1 or WP_000002907.1 or BC42_RS17440 or BC42_RS02050

152. diacylglycerol kinase (n-C18:1), EC 2.7.1.107
   1,2-Diacyl-sn-glycerol (dioctadec-11-enoyl, n-C18:1) + ATP => ADP + H+ + 1,2-dioctadec-11-enoyl-sn-glycerol 3-phosphate  (cytosol)
   Genes: BC42_RS02050 or BC42_RS17440 or WP_000002907.1 or WP_000024297.1

153. Ethanolamine-Phosphate Cytidylyltransferase, EC 2.7.7.14
   (2-Aminoethyl)phosphonate + CTP + H+ => CMP-2-aminoethylphosphonate + Diphosphate  (cytosol)
   Genes: BC42_RS19755

154. Glycerophosphodiester Phosphodiesterase (Glycerophosphocholine), EC 3.1.4.2, 3.1.4.46
   sn-Glycero-3-phosphocholine + H2O => Choline + Glycerol 3-phosphate + H+  (cytosol)
   Genes: (WP_000779084.1 or WP_000073578.1 or BC42_RS04905) or BC42_RS10255

155. Choline dehydrogenase (NADP)
   Choline + NADP+ <=> betaine aldehyde + H+ + NADPH  (cytosol)
   Genes: BC42_RS15760 or BC42_RS04225 or BC42_RS21185 or BC42_RS00690 or BC42_RS14685

156. Phosphatidylcholine:Sterol O-Acyltransferase, EC 2.3.1.43
   cholesterol + Phosphatidylcholine => lysophosphatidylcholine + cholesterol ester  (cytosol)
   Genes: BC42_RS19020 or WP_000118816.1

157. Lysolecithin 2,3-acylmutase
   2-Acyl-Sn-Glycero-3-Phosphocholine <=> lysophosphatidylcholine  (cytosol)
   Genes: BC42_RS06290 or WP_000071140.1

158. anteisoheptadecanoyl-Diacylglycerol kinase, EC 2.7.1.107
   1,2-Dianteisoheptadecanoyl-sn-glycerol + ATP => ADP + H+ + 1,2-dianteisoheptadecanoyl-sn-glycerol 3-phosphate (14-methyl-hexadecanoyl, anteiso-C17)  (cytosol)
   Genes: BC42_RS17440 or BC42_RS02050 or WP_000002907.1 or WP_000024297.1

159. anteisopentadecanoyl-Diacylglycerol kinase, EC 2.7.1.107
   1,2-Dianteisopentadecanoyl-sn-glycerol + ATP => ADP + H+ + 1,2-dianteisopentadecanoyl-sn-glycerol 3-phosphate (12-methyl-tetradecanoyl, anteiso-C15)  (cytosol)
   Genes: WP_000024297.1 or WP_000002907.1 or BC42_RS17440 or BC42_RS02050

160. isoheptadecanoyl-Diacylglycerol kinase, EC 2.7.1.107
   1,2-Diisoheptadecanoyl-sn-glycerol + ATP => ADP + H+ + 1,2-diisoheptadecanoyl-sn-glycerol 3-phosphate (15-methyl-hexadecanoyl, iso-C17)  (cytosol)
   Genes: WP_000024297.1 or BC42_RS17440 or BC42_RS02050 or WP_000002907.1

161. isohexadecanoyl-Diacylglycerol kinase, EC 2.7.1.107
   1,2-Diisohexadecanoyl-sn-glycerol + ATP => ADP + H+ + 1,2-diisohexadecanoyl-sn-glycerol 3-phosphate (14-methyl-pentadecanoyl, iso-C16)  (cytosol)
   Genes: WP_000002907.1 or BC42_RS02050 or BC42_RS17440 or WP_000024297.1

162. isopentadecanoyl-Diacylglycerol kinase, EC 2.7.1.107
   1,2-Diisopentadecanoyl-sn-glycerol + ATP => ADP + H+ + 1,2-diisopentadecanoyl-sn-glycerol 3-phosphate (13-methyl-tetradecanoyl, iso-C15)  (cytosol)
   Genes: WP_000002907.1 or BC42_RS17440 or BC42_RS02050 or WP_000024297.1

163. isotetradecanoyl-Diacylglycerol kinase, EC 2.7.1.107
   1,2-Diisotetradecanoyl-sn-glycerol + ATP => ADP + H+ + 1,2-diisotetradecanoyl-sn-glycerol 3-phosphate (12-methyl-tridecanoyl, iso-C14)  (cytosol)
   Genes: BC42_RS02050 or BC42_RS17440 or WP_000002907.1 or WP_000024297.1

164. Lysophospholipase L1 (2-acylglycerophosphoethanolamine, n-C12:0), EC 3.1.1.5
   1-Acyl-sn-glycero-3-phosphoethanolamine (n-C12:0) + H2O => laurate + sn-Glycero-3-phosphoethanolamine + H+  (cytosol)
   Genes: WP_000487652.1 or BC42_RS02945

165. Glycerophosphodiester phosphodiesterase (Glycerophosphoethanolamine), EC 3.1.4.46
   sn-Glycero-3-phosphoethanolamine + H2O => Ethanolamine + Glycerol 3-phosphate + H+  (cytosol)
   Genes: (WP_000779084.1 or WP_000073578.1 or BC42_RS04905) or BC42_RS10255

166. Lysophospholipase L1 (2-acylglycerophosphoethanolamine, n-C14:0), EC 3.1.1.5
   1-Acyl-sn-glycero-3-phosphoethanolamine (n-C14:0) + H2O => sn-Glycero-3-phosphoethanolamine + H+ + tetradecanoate (n-C14:0)  (cytosol)
   Genes: BC42_RS02945 or WP_000487652.1

167. Lysophospholipase L1 (2-acylglycerophosphoethanolamine, n-C14:1), EC 3.1.1.5
   1-Acyl-sn-glycero-3-phosphoethanolamine (n-C14:1) + H2O => sn-Glycero-3-phosphoethanolamine + H+ + tetradecenoate (n-C14:1)  (cytosol)
   Genes: BC42_RS02945 or WP_000487652.1

168. Lysophospholipase L1 (2-acylglycerophosphoethanolamine, n-C16:0), EC 3.1.1.5
   1-Acyl-sn-glycero-3-phosphoethanolamine (n-C16:0) + H2O => sn-Glycero-3-phosphoethanolamine + H+ + Hexadecanoate (n-C16:0)  (cytosol)
   Genes: BC42_RS02945 or WP_000487652.1

169. Lysophospholipase L1 (2-acylglycerophosphoethanolamine, n-C16:1), EC 3.1.1.5
   1-Acyl-sn-glycero-3-phosphoethanolamine (n-C16:1) + H2O => sn-Glycero-3-phosphoethanolamine + H+ + Hexadecenoate (n-C16:1)  (cytosol)
   Genes: WP_000487652.1 or BC42_RS02945

170. Lysophospholipase L1 (2-acylglycerophosphoethanolamine, n-C18:0), EC 3.1.1.5
   1-Acyl-sn-glycero-3-phosphoethanolamine (n-C18:0) + H2O => sn-Glycero-3-phosphoethanolamine + H+ + octadecanoate (n-C18:0)  (cytosol)
   Genes: BC42_RS02945 or WP_000487652.1

171. Lysophospholipase L1 (2-acylglycerophosphoethanolamine, n-C18:1), EC 3.1.1.5
   1-Acyl-sn-glycero-3-phosphoethanolamine (n-C18:1) + H2O => sn-Glycero-3-phosphoethanolamine + H+ + octadecenoate (n-C18:1)  (cytosol)
   Genes: WP_000487652.1 or BC42_RS02945

172. Lysophospholipase L1 (2-acylglycerophosphoglycerol, n-C12:0), EC 3.1.1.5
   1-Acyl-sn-glycero-3-phosphoglycerol (n-C12:0) + H2O => laurate + Glycerophosphoglycerol + H+  (cytosol)
   Genes: BC42_RS02945 or WP_000487652.1

173. Glycerophosphodiester phosphodiesterase (Glycerophosphoglycerol), EC 3.1.4.46
   Glycerophosphoglycerol + H2O => Glycerol 3-phosphate + Glycerol + H+  (cytosol)
   Genes: (BC42_RS04905 or WP_000073578.1 or WP_000779084.1) or BC42_RS10255

174. Lysophospholipase L1 (2-acylglycerophosphoglycerol, n-C14:0), EC 3.1.1.5
   1-Acyl-sn-glycero-3-phosphoglycerol (n-C14:0) + H2O => Glycerophosphoglycerol + H+ + tetradecanoate (n-C14:0)  (cytosol)
   Genes: WP_000487652.1 or BC42_RS02945

175. Lysophospholipase L1 (2-acylglycerophosphoglycerol, n-C14:1), EC 3.1.1.5
   1-Acyl-sn-glycero-3-phosphoglycerol (n-C14:1) + H2O => Glycerophosphoglycerol + H+ + tetradecenoate (n-C14:1)  (cytosol)
   Genes: BC42_RS02945 or WP_000487652.1

176. Lysophospholipase L1 (2-acylglycerophosphoglycerol, n-C16:0), EC 3.1.1.5
   1-Acyl-sn-glycero-3-phosphoglycerol (n-C16:0) + H2O => Glycerophosphoglycerol + H+ + Hexadecanoate (n-C16:0)  (cytosol)
   Genes: BC42_RS02945 or WP_000487652.1

177. Lysophospholipase L1 (2-acylglycerophosphoglycerol, n-C16:1), EC 3.1.1.5
   1-Acyl-sn-glycero-3-phosphoglycerol (n-C16:1) + H2O => Glycerophosphoglycerol + H+ + Hexadecenoate (n-C16:1)  (cytosol)
   Genes: BC42_RS02945 or WP_000487652.1

178. Lysophospholipase L1 (2-acylglycerophosphoglycerol, n-C18:0), EC 3.1.1.5
   1-Acyl-sn-glycero-3-phosphoglycerol (n-C18:0) + H2O => Glycerophosphoglycerol + H+ + octadecanoate (n-C18:0)  (cytosol)
   Genes: WP_000487652.1 or BC42_RS02945

179. Lysophospholipase L1 (2-acylglycerophosphoglycerol, n-C18:1), EC 3.1.1.5
   1-Acyl-sn-glycero-3-phosphoglycerol (n-C18:1) + H2O => Glycerophosphoglycerol + H+ + octadecenoate (n-C18:1)  (cytosol)
   Genes: BC42_RS02945 or WP_000487652.1

180. Lysophospholipase L2 (2-acylglycerophosphotidate, n-C12:0), EC 3.1.1.5
   2-dodecanoyl-sn-glycerol 3-phosphate + H2O => laurate + Glycerol 3-phosphate + 2 H+  (cytosol)
   Genes: BC42_RS02945 or WP_000487652.1

181. Lysophospholipase L2 (2-acylglycerophosphotidate, n-C14:0), EC 3.1.1.5
   2-tetradecanoyl-sn-glycerol 3-phosphate + H2O => Glycerol 3-phosphate + 2 H+ + tetradecanoate (n-C14:0)  (cytosol)
   Genes: WP_000487652.1 or BC42_RS02945

182. Lysophospholipase L2 (2-acylglycerophosphotidate, n-C14:1), EC 3.1.1.5
   2-tetradec-7-enoyl-sn-glycerol 3-phosphate + H2O => Glycerol 3-phosphate + 2 H+ + tetradecenoate (n-C14:1)  (cytosol)
   Genes: BC42_RS02945 or WP_000487652.1

183. Lysophospholipase L2 (2-acylglycerophosphotidate, n-C16:0), EC 3.1.1.5
   2-hexadecanoyl-sn-glycerol 3-phosphate + H2O => Glycerol 3-phosphate + 2 H+ + Hexadecanoate (n-C16:0)  (cytosol)
   Genes: WP_000487652.1 or BC42_RS02945

184. Lysophospholipase L2 (2-acylglycerophosphotidate, n-C16:1), EC 3.1.1.5
   2-hexadec-9-enoyl-sn-glycerol 3-phosphate + H2O => Glycerol 3-phosphate + 2 H+ + Hexadecenoate (n-C16:1)  (cytosol)
   Genes: WP_000487652.1 or BC42_RS02945

185. Lysophospholipase L2 (2-acylglycerophosphotidate, n-C18:0), EC 3.1.1.5
   2-octadecanoyl-sn-glycerol 3-phosphate + H2O => Glycerol 3-phosphate + 2 H+ + octadecanoate (n-C18:0)  (cytosol)
   Genes: BC42_RS02945 or WP_000487652.1

186. Lysophospholipase L2 (2-acylglycerophosphotidate, n-C18:1), EC 3.1.1.5
   2-octadec-11-enoyl-sn-glycerol 3-phosphate + H2O => Glycerol 3-phosphate + 2 H+ + octadecenoate (n-C18:1)  (cytosol)
   Genes: BC42_RS02945 or WP_000487652.1

187. Lysophospholipase L2 (2-acylglycerophosphoethanolamine, n-C12:0), EC 3.1.1.5
   2-Acyl-sn-glycero-3-phosphoethanolamine (n-C12:0) + H2O => laurate + sn-Glycero-3-phosphoethanolamine + H+  (cytosol)
   Genes: WP_000487652.1 or BC42_RS02945

188. Lysophospholipase L2 (2-acylglycerophosphoethanolamine, n-C14:0), EC 3.1.1.5
   2-Acyl-sn-glycero-3-phosphoethanolamine (n-C14:0) + H2O => sn-Glycero-3-phosphoethanolamine + H+ + tetradecanoate (n-C14:0)  (cytosol)
   Genes: WP_000487652.1 or BC42_RS02945

189. Lysophospholipase L2 (2-acylglycerophosphoethanolamine, n-C14:1), EC 3.1.1.5
   2-Acyl-sn-glycero-3-phosphoethanolamine (n-C14:1) + H2O => sn-Glycero-3-phosphoethanolamine + H+ + tetradecenoate (n-C14:1)  (cytosol)
   Genes: WP_000487652.1 or BC42_RS02945

190. Lysophospholipase L2 (2-acylglycerophosphoethanolamine, n-C16:0), EC 3.1.1.5
   2-Acyl-sn-glycero-3-phosphoethanolamine (n-C16:0) + H2O => sn-Glycero-3-phosphoethanolamine + H+ + Hexadecanoate (n-C16:0)  (cytosol)
   Genes: BC42_RS02945 or WP_000487652.1

191. Lysophospholipase L2 (2-acylglycerophosphoethanolamine, n-C16:1), EC 3.1.1.5
   2-Acyl-sn-glycero-3-phosphoethanolamine (n-C16:1) + H2O => sn-Glycero-3-phosphoethanolamine + H+ + Hexadecenoate (n-C16:1)  (cytosol)
   Genes: WP_000487652.1 or BC42_RS02945

192. Lysophospholipase L2 (2-acylglycerophosphoethanolamine, n-C18:0), EC 3.1.1.5
   2-Acyl-sn-glycero-3-phosphoethanolamine (n-C18:0) + H2O => sn-Glycero-3-phosphoethanolamine + H+ + octadecanoate (n-C18:0)  (cytosol)
   Genes: BC42_RS02945 or WP_000487652.1

193. Lysophospholipase L2 (2-acylglycerophosphoethanolamine, n-C18:1), EC 3.1.1.5
   2-Acyl-sn-glycero-3-phosphoethanolamine (n-C18:1) + H2O => sn-Glycero-3-phosphoethanolamine + H+ + octadecenoate (n-C18:1)  (cytosol)
   Genes: WP_000487652.1 or BC42_RS02945

194. Lysophospholipase L2 (2-acylglycerophosphoglycerol, n-C12:0), EC 3.1.1.5
   2-Acyl-sn-glycero-3-phosphoglycerol (n-C12:0) + H2O => laurate + Glycerophosphoglycerol + H+  (cytosol)
   Genes: BC42_RS02945 or WP_000487652.1

195. Lysophospholipase L2 (2-acylglycerophosphoglycerol, n-C14:0), EC 3.1.1.5
   2-Acyl-sn-glycero-3-phosphoglycerol (n-C14:0) + H2O => Glycerophosphoglycerol + H+ + tetradecanoate (n-C14:0)  (cytosol)
   Genes: WP_000487652.1 or BC42_RS02945

196. Lysophospholipase L2 (2-acylglycerophosphoglycerol, n-C14:1), EC 3.1.1.5
   2-Acyl-sn-glycero-3-phosphoglycerol (n-C14:1) + H2O => Glycerophosphoglycerol + H+ + tetradecenoate (n-C14:1)  (cytosol)
   Genes: WP_000487652.1 or BC42_RS02945

197. Lysophospholipase L2 (2-acylglycerophosphoglycerol, n-C16:0), EC 3.1.1.5
   2-Acyl-sn-glycero-3-phosphoglycerol (n-C16:0) + H2O => Glycerophosphoglycerol + H+ + Hexadecanoate (n-C16:0)  (cytosol)
   Genes: BC42_RS02945 or WP_000487652.1

198. Lysophospholipase L2 (2-acylglycerophosphoglycerol, n-C16:1), EC 3.1.1.5
   2-Acyl-sn-glycero-3-phosphoglycerol (n-C16:1) + H2O => Glycerophosphoglycerol + H+ + Hexadecenoate (n-C16:1)  (cytosol)
   Genes: WP_000487652.1 or BC42_RS02945

199. Lysophospholipase L2 (2-acylglycerophosphoglycerol, n-C18:0), EC 3.1.1.5
   2-Acyl-sn-glycero-3-phosphoglycerol (n-C18:0) + H2O => Glycerophosphoglycerol + H+ + octadecanoate (n-C18:0)  (cytosol)
   Genes: BC42_RS02945 or WP_000487652.1

200. Lysophospholipase L2 (2-acylglycerophosphoglycerol, n-C18:1), EC 3.1.1.5
   2-Acyl-sn-glycero-3-phosphoglycerol (n-C18:1) + H2O => Glycerophosphoglycerol + H+ + octadecenoate (n-C18:1)  (cytosol)
   Genes: WP_000487652.1 or BC42_RS02945

201. Serine-phosphoethanolamine ethanolaminephosphohydrolase
   H2O + Serine phosphoethanolamine <=> O-phosphonatoethanaminium(1-) + H+ + L-serine  (cytosol)
   Genes: BC42_RS06925

202. Phosphoethanolamine Cytidyltransferase, EC 2.7.7.14
   CTP + O-phosphonatoethanaminium(1-) + H+ => CDP-ethanolamine(1-) + Diphosphate  (cytosol)
   Genes: BC42_RS19755

203. Alkyl Acylglycerol Phosphoethanolamine Transferase
   1-alkyl 2-acylglycerol + CDP-ethanolamine(1-) + H+ => 1-alkyl 2-acylglycerol 3-phosphoethanolamine + CMP + H2O  (cytosol)
   Genes: WP_000964134.1 or BC42_RS22550

204. S-Adenosyl-L-Methionine:Ethanolamine-Phosphate N-Methyltransferase, EC 2.1.1.103
   S-Adenosyl-L-methionine + O-phosphonatoethanaminium(1-) <=> N-methylethanolaminium phosphate(1-) + S-Adenosyl-L-homocysteine + H+  (cytosol)
   Genes: WP_000139117.1

205. CTP:N-methylethanolamine-phosphate cytidylyltransferase
   N-methylethanolaminium phosphate(1-) + CTP + H+ <=> CDP-N-methylethanolamine + Diphosphate  (cytosol)
   Genes: BC42_RS08080 or WP_000246158.1